Path2Models BMID000000141777: Glucosinolate biosynthesis
Organism: Rhizobium sp. (strain NGR234)
3 reactions and 3 genes.
The model assigns no subsystems; reactions are grouped by the KEGG pathway of their KEGG reaction, so a group may be only a fragment of its pathway. Arrows are two-way because the pipeline did not curate directions.

- 3-methyl-2-oxobutanoate + L-glutamate <-> L-valine zwitterion + 2-oxoglutarate in the intracellular. L-Valine:2-oxoglutarate aminotransferase (EC 2.6.1.42, 2.6.1.6), encoded by NGR_c07270 or NGR_c35490 or MetaCyc_GBYN_3533_MONOMER.
- 2-oxoglutarate + L-isoleucine zwitterion <-> (S)-3-methyl-2-oxovalerate + L-glutamate in the intracellular. L-Isoleucine:2-oxoglutarate aminotransferase (EC 2.6.1.42, 2.6.1.67), encoded by NGR_c07270 or NGR_c35490 or MetaCyc_GBYN_3533_MONOMER.
- 4-methyl-2-oxopentanoate + L-glutamate <-> L-leucine zwitterion + 2-oxoglutarate in the intracellular. L-Leucine:2-oxoglutarate aminotransferase (EC 2.6.1.42, 2.6.1.6, 2.6.1.67), encoded by NGR_c07270 or NGR_c35490 or MetaCyc_GBYN_3533_MONOMER.

Genes: NGR_c07270, NGR_c35490, MetaCyc_GBYN_3533_MONOMER